A KEGG organism pathway
Organism: Cyprinus carpio (common carp) (Eukaryotes > Animals > Fishes > Cypriniformes) (part 1 of 2)
Projected from a reference pathway through KEGG orthologs, so not all of it need apply to this organism.

Reaction sequence 1
1) Acetyl-[acyl-carrier protein] + Malonyl-[acyl-carrier protein] => Acetoacetyl-[acp]. Acetyl-[acyl-carrier protein] + Malonyl-[acyl-carrier protein] <=> Acetoacetyl-[acp] + CO2 + Acyl-carrier protein (R04355, EC 2.3.1.179, 2.3.1.85). Catalysed by fatty acid synthase, animal type: 109053232, 109084667; 3-oxoacyl-[acyl-carrier-protein] synthase II: oxsm (122140706).
2) Acetoacetyl-[acp] => (3R)-3-Hydroxybutanoyl-[acyl-carrier protein]. (3R)-3-Hydroxybutanoyl-[acyl-carrier protein] + NADP+ <=> Acetoacetyl-[acp] + NADPH + H+ (R04533, EC 2.3.1.85). Catalysed by fatty acid synthase, animal type: 109053232, 109084667.
3) (3R)-3-Hydroxybutanoyl-[acyl-carrier protein] => But-2-enoyl-[acyl-carrier protein]. (3R)-3-Hydroxybutanoyl-[acyl-carrier protein] <=> But-2-enoyl-[acyl-carrier protein] + H2O (R04428, EC 2.3.1.85). Catalysed by fatty acid synthase, animal type: 109053232, 109084667.
4) But-2-enoyl-[acyl-carrier protein] => Butyryl-[acp]. Butyryl-[acp] + NADP+ <=> But-2-enoyl-[acyl-carrier protein] + NADPH + H+ (R04430, EC 2.3.1.85, 1.3.1.-). Catalysed by fatty acid synthase, animal type: 109053232, 109084667; mitochondrial enoyl-[acyl-carrier protein] reductase / trans-2-enoyl-CoA reductase: 109058225, mecr (109059381), 109106675.
5) Butyryl-[acp] + Malonyl-[acyl-carrier protein] => 3-Oxohexanoyl-[acp]. Butyryl-[acp] + Malonyl-[acyl-carrier protein] <=> 3-Oxohexanoyl-[acp] + CO2 + Acyl-carrier protein (R04952, EC 2.3.1.179, 2.3.1.85). Catalysed by fatty acid synthase, animal type: 109053232, 109084667; 3-oxoacyl-[acyl-carrier-protein] synthase II: oxsm.
6) 3-Oxohexanoyl-[acp] => (3R)-3-Hydroxyhexanoyl-[acyl-carrier protein]. (3R)-3-Hydroxyhexanoyl-[acyl-carrier protein] + NADP+ <=> 3-Oxohexanoyl-[acp] + NADPH + H+ (R04953, EC 2.3.1.85). Catalysed by fatty acid synthase, animal type: 109053232, 109084667.
7) (3R)-3-Hydroxyhexanoyl-[acyl-carrier protein] => trans-Hex-2-enoyl-[acp]. (3R)-3-Hydroxyhexanoyl-[acyl-carrier protein] <=> trans-Hex-2-enoyl-[acp] + H2O (R04954, EC 2.3.1.85). Catalysed by fatty acid synthase, animal type: 109053232, 109084667.
8) trans-Hex-2-enoyl-[acp] => Hexanoyl-[acp]. Hexanoyl-[acp] + NADP+ <=> trans-Hex-2-enoyl-[acp] + NADPH + H+ (R04956, EC 2.3.1.85, 1.3.1.-). Catalysed by fatty acid synthase, animal type: 109053232, 109084667; mitochondrial enoyl-[acyl-carrier protein] reductase / trans-2-enoyl-CoA reductase: 109058225, mecr, 109106675.
9) Hexanoyl-[acp] + Malonyl-[acyl-carrier protein] => 3-Oxooctanoyl-[acp]. Hexanoyl-[acp] + Malonyl-[acyl-carrier protein] <=> 3-Oxooctanoyl-[acp] + CO2 + Acyl-carrier protein (R04957, EC 2.3.1.179, 2.3.1.85). Catalysed by fatty acid synthase, animal type: 109053232, 109084667; 3-oxoacyl-[acyl-carrier-protein] synthase II: oxsm.
10) 3-Oxooctanoyl-[acp] => (3R)-3-Hydroxyoctanoyl-[acyl-carrier protein]. (3R)-3-Hydroxyoctanoyl-[acyl-carrier protein] + NADP+ <=> 3-Oxooctanoyl-[acp] + NADPH + H+ (R04536, EC 2.3.1.85). Catalysed by fatty acid synthase, animal type: 109053232, 109084667.
11) (3R)-3-Hydroxyoctanoyl-[acyl-carrier protein] => trans-Oct-2-enoyl-[acp]. (3R)-3-Hydroxyoctanoyl-[acyl-carrier protein] <=> trans-Oct-2-enoyl-[acp] + H2O (R04537, EC 2.3.1.85). Catalysed by fatty acid synthase, animal type: 109053232, 109084667.
12) trans-Oct-2-enoyl-[acp] => Octanoyl-[acp]. Octanoyl-[acp] + NADP+ <=> trans-Oct-2-enoyl-[acp] + NADPH + H+ (R04959, EC 2.3.1.85, 1.3.1.-). Catalysed by fatty acid synthase, animal type: 109053232, 109084667; mitochondrial enoyl-[acyl-carrier protein] reductase / trans-2-enoyl-CoA reductase: 109058225, mecr, 109106675.
13) Octanoyl-[acp] + Malonyl-[acyl-carrier protein] => 3-Oxodecanoyl-[acp]. Octanoyl-[acp] + Malonyl-[acyl-carrier protein] <=> 3-Oxodecanoyl-[acp] + CO2 + Acyl-carrier protein (R04960, EC 2.3.1.179, 2.3.1.85). Catalysed by fatty acid synthase, animal type: 109053232, 109084667; 3-oxoacyl-[acyl-carrier-protein] synthase II: oxsm.
14) 3-Oxodecanoyl-[acp] => (3R)-3-Hydroxydecanoyl-[acyl-carrier protein]. (3R)-3-Hydroxydecanoyl-[acyl-carrier protein] + NADP+ <=> 3-Oxodecanoyl-[acp] + NADPH (R04534, EC 2.3.1.85). Catalysed by fatty acid synthase, animal type: 109053232, 109084667.
15) (3R)-3-Hydroxydecanoyl-[acyl-carrier protein] => trans-Dec-2-enoyl-[acp]. (3R)-3-Hydroxydecanoyl-[acyl-carrier protein] <=> trans-Dec-2-enoyl-[acp] + H2O (R04535, EC 2.3.1.85). Catalysed by fatty acid synthase, animal type: 109053232, 109084667.
16) trans-Dec-2-enoyl-[acp] => Decanoyl-[acp]. Decanoyl-[acp] + NADP+ <=> trans-Dec-2-enoyl-[acp] + NADPH + H+ (R04962, EC 2.3.1.85, 1.3.1.-). Catalysed by fatty acid synthase, animal type: 109053232, 109084667; mitochondrial enoyl-[acyl-carrier protein] reductase / trans-2-enoyl-CoA reductase: 109058225, mecr, 109106675.
17) Decanoyl-[acp] + Malonyl-[acyl-carrier protein] => 3-Oxododecanoyl-[acp]. Decanoyl-[acp] + Malonyl-[acyl-carrier protein] <=> 3-Oxododecanoyl-[acp] + CO2 + Acyl-carrier protein (R04963, EC 2.3.1.179, 2.3.1.85). Catalysed by fatty acid synthase, animal type: 109053232, 109084667; 3-oxoacyl-[acyl-carrier-protein] synthase II: oxsm.
18) 3-Oxododecanoyl-[acp] => (3R)-3-Hydroxydodecanoyl-[acyl-carrier protein]. (3R)-3-Hydroxydodecanoyl-[acyl-carrier protein] + NADP+ <=> 3-Oxododecanoyl-[acp] + NADPH + H+ (R04964, EC 2.3.1.85). Catalysed by fatty acid synthase, animal type: 109053232, 109084667.
19) (3R)-3-Hydroxydodecanoyl-[acyl-carrier protein] => trans-Dodec-2-enoyl-[acp]. (3R)-3-Hydroxydodecanoyl-[acyl-carrier protein] <=> trans-Dodec-2-enoyl-[acp] + H2O (R04965, EC 2.3.1.85). Catalysed by fatty acid synthase, animal type: 109053232, 109084667.
20) trans-Dodec-2-enoyl-[acp] => Dodecanoyl-[acyl-carrier protein]. Dodecanoyl-[acyl-carrier protein] + NADP+ <=> trans-Dodec-2-enoyl-[acp] + NADPH + H+ (R04725, EC 2.3.1.85, 1.3.1.-). Catalysed by fatty acid synthase, animal type: 109053232, 109084667; mitochondrial enoyl-[acyl-carrier protein] reductase / trans-2-enoyl-CoA reductase: 109058225, mecr, 109106675.
21) Dodecanoyl-[acyl-carrier protein] + Malonyl-[acyl-carrier protein] => 3-Oxotetradecanoyl-[acp]. Dodecanoyl-[acyl-carrier protein] + Malonyl-[acyl-carrier protein] <=> 3-Oxotetradecanoyl-[acp] + CO2 + Acyl-carrier protein (R04726, EC 2.3.1.179, 2.3.1.85). Catalysed by fatty acid synthase, animal type: 109053232, 109084667; 3-oxoacyl-[acyl-carrier-protein] synthase II: oxsm.
22) 3-Oxotetradecanoyl-[acp] => (3R)-3-Hydroxytetradecanoyl-[acyl-carrier protein]. (3R)-3-Hydroxytetradecanoyl-[acyl-carrier protein] + NADP+ <=> 3-Oxotetradecanoyl-[acp] + NADPH + H+ (R04566, EC 2.3.1.85). Catalysed by fatty acid synthase, animal type: 109053232, 109084667.
23) (3R)-3-Hydroxytetradecanoyl-[acyl-carrier protein] => trans-Tetradec-2-enoyl-[acp]. (3R)-3-Hydroxytetradecanoyl-[acyl-carrier protein] <=> trans-Tetradec-2-enoyl-[acp] + H2O (R04568, EC 2.3.1.85). Catalysed by fatty acid synthase, animal type: 109053232, 109084667.
24) trans-Tetradec-2-enoyl-[acp] => Tetradecanoyl-[acp]. Tetradecanoyl-[acp] + NADP+ <=> trans-Tetradec-2-enoyl-[acp] + NADPH + H+ (R04967, EC 2.3.1.85, 1.3.1.-). Catalysed by fatty acid synthase, animal type: 109053232, 109084667; mitochondrial enoyl-[acyl-carrier protein] reductase / trans-2-enoyl-CoA reductase: 109058225, mecr, 109106675.
25) Tetradecanoyl-[acp] + Malonyl-[acyl-carrier protein] => 3-Oxohexadecanoyl-[acp]. Tetradecanoyl-[acp] + Malonyl-[acyl-carrier protein] <=> 3-Oxohexadecanoyl-[acp] + CO2 + Acyl-carrier protein (R04968, EC 2.3.1.179, 2.3.1.85). Catalysed by fatty acid synthase, animal type: 109053232, 109084667; 3-oxoacyl-[acyl-carrier-protein] synthase II: oxsm.
26) 3-Oxohexadecanoyl-[acp] => (3R)-3-Hydroxypalmitoyl-[acyl-carrier protein]. (3R)-3-Hydroxypalmitoyl-[acyl-carrier protein] + NADP+ <=> 3-Oxohexadecanoyl-[acp] + NADPH + H+ (R04543, EC 2.3.1.85). Catalysed by fatty acid synthase, animal type: 109053232, 109084667.
27) (3R)-3-Hydroxypalmitoyl-[acyl-carrier protein] => trans-Hexadec-2-enoyl-[acp]. (3R)-3-Hydroxypalmitoyl-[acyl-carrier protein] <=> trans-Hexadec-2-enoyl-[acp] + H2O (R04544, EC 2.3.1.85). Catalysed by fatty acid synthase, animal type: 109053232, 109084667.
28) trans-Hexadec-2-enoyl-[acp] => Hexadecanoyl-[acp]. Hexadecanoyl-[acp] + NADP+ <=> trans-Hexadec-2-enoyl-[acp] + NADPH + H+ (R04970, EC 2.3.1.85, 1.3.1.-). Catalysed by fatty acid synthase, animal type: 109053232, 109084667; mitochondrial enoyl-[acyl-carrier protein] reductase / trans-2-enoyl-CoA reductase: 109058225, mecr, 109106675.

Reaction sequence 2
1) Palmitoyl-CoA => trans-Hexadec-2-enoyl-CoA. Palmitoyl-CoA + FAD <=> trans-Hexadec-2-enoyl-CoA + FADH2 (R01279, EC 1.3.3.6, 1.3.8.7, 1.3.8.8, 1.3.8.9). Catalysed by acyl-CoA oxidase: acox3 (109067717), acox1 (109073412); acyl-CoA dehydrogenase: acadm (109049067), 109101178; long-chain-acyl-CoA dehydrogenase: acadl (109098000), 109108344; very long chain acyl-CoA dehydrogenase: 109073618, acadvl (109092601).
2) trans-Hexadec-2-enoyl-CoA <=> (S)-3-Hydroxyhexadecanoyl-CoA. (S)-3-Hydroxyhexadecanoyl-CoA <=> trans-Hexadec-2-enoyl-CoA + H2O (R04738, EC 4.2.1.17). Catalysed by enoyl-CoA hydratase: echs1 (109100825), 122147223; enoyl-CoA hydratase / 3-hydroxyacyl-CoA dehydrogenase / 3,2-trans-enoyl-CoA isomerase: ehhadh (109051520); enoyl-CoA hydratase / long-chain 3-hydroxyacyl-CoA dehydrogenase: 109061322, 109061329, 109080567, 109113061, hadhaa (109113066).
3) (S)-3-Hydroxyhexadecanoyl-CoA <=> 3-Oxopalmitoyl-CoA. (S)-3-Hydroxyhexadecanoyl-CoA + NAD+ <=> 3-Oxopalmitoyl-CoA + NADH + H+ (R04737, EC 1.1.1.211, 1.1.1.35). Catalysed by 3-hydroxyacyl-CoA dehydrogenase: 109046450, hadh (109046850); enoyl-CoA hydratase / 3-hydroxyacyl-CoA dehydrogenase / 3,2-trans-enoyl-CoA isomerase: ehhadh; enoyl-CoA hydratase / long-chain 3-hydroxyacyl-CoA dehydrogenase: 109061322, 109061329, 109080567, 109113061, hadhaa.
4) 3-Oxopalmitoyl-CoA <=> Tetradecanoyl-CoA + Acetyl-CoA. Tetradecanoyl-CoA + Acetyl-CoA <=> CoA + 3-Oxopalmitoyl-CoA (R03991, EC 2.3.1.16). Catalysed by acetyl-CoA acyltransferase 2: acaa2 (109103995); acetyl-CoA acyltransferase: 109113064, 109113070; acetyl-CoA acyltransferase 1: 109079266.
5) Tetradecanoyl-CoA => trans-Tetradec-2-enoyl-CoA. Tetradecanoyl-CoA + FAD <=> trans-Tetradec-2-enoyl-CoA + FADH2 (R03990, EC 1.3.3.6, 1.3.8.7, 1.3.8.8, 1.3.8.9). Catalysed by acyl-CoA oxidase: acox3, acox1; acyl-CoA dehydrogenase: acadm, 109101178; long-chain-acyl-CoA dehydrogenase: acadl, 109108344; very long chain acyl-CoA dehydrogenase: 109073618, acadvl.
6) trans-Tetradec-2-enoyl-CoA <=> (S)-3-Hydroxytetradecanoyl-CoA. (S)-3-Hydroxytetradecanoyl-CoA <=> trans-Tetradec-2-enoyl-CoA + H2O (R04740, EC 4.2.1.17). Catalysed by enoyl-CoA hydratase: echs1, 122147223; enoyl-CoA hydratase / 3-hydroxyacyl-CoA dehydrogenase / 3,2-trans-enoyl-CoA isomerase: ehhadh; enoyl-CoA hydratase / long-chain 3-hydroxyacyl-CoA dehydrogenase: 109061322, 109061329, 109080567, 109113061, hadhaa.
7) (S)-3-Hydroxytetradecanoyl-CoA <=> 3-Oxotetradecanoyl-CoA. (S)-3-Hydroxytetradecanoyl-CoA + NAD+ <=> 3-Oxotetradecanoyl-CoA + NADH (R04739, EC 1.1.1.211, 1.1.1.35). Catalysed by 3-hydroxyacyl-CoA dehydrogenase: 109046450, hadh; enoyl-CoA hydratase / 3-hydroxyacyl-CoA dehydrogenase / 3,2-trans-enoyl-CoA isomerase: ehhadh; enoyl-CoA hydratase / long-chain 3-hydroxyacyl-CoA dehydrogenase: 109061322, 109061329, 109080567, 109113061, hadhaa.
8) 3-Oxotetradecanoyl-CoA <=> Lauroyl-CoA + Acetyl-CoA. Lauroyl-CoA + Acetyl-CoA <=> CoA + 3-Oxotetradecanoyl-CoA (R03858, EC 2.3.1.16). Catalysed by acetyl-CoA acyltransferase 2: acaa2; acetyl-CoA acyltransferase: 109113064, 109113070; acetyl-CoA acyltransferase 1: 109079266.
9) Lauroyl-CoA => 2-trans-Dodecenoyl-CoA. Lauroyl-CoA + FAD <=> 2-trans-Dodecenoyl-CoA + FADH2 (R03857, EC 1.3.3.6, 1.3.8.7, 1.3.8.8). Catalysed by acyl-CoA oxidase: acox3, acox1; acyl-CoA dehydrogenase: acadm, 109101178; long-chain-acyl-CoA dehydrogenase: acadl, 109108344.
10) 2-trans-Dodecenoyl-CoA <=> (S)-3-Hydroxydodecanoyl-CoA. (S)-3-Hydroxydodecanoyl-CoA <=> 2-trans-Dodecenoyl-CoA + H2O (R04170, EC 4.2.1.17). Catalysed by enoyl-CoA hydratase: echs1, 122147223; enoyl-CoA hydratase / 3-hydroxyacyl-CoA dehydrogenase / 3,2-trans-enoyl-CoA isomerase: ehhadh; enoyl-CoA hydratase / long-chain 3-hydroxyacyl-CoA dehydrogenase: 109061322, 109061329, 109080567, 109113061, hadhaa.
11) (S)-3-Hydroxydodecanoyl-CoA <=> 3-Oxododecanoyl-CoA. (S)-3-Hydroxydodecanoyl-CoA + NAD+ <=> 3-Oxododecanoyl-CoA + NADH + H+ (R04741, EC 1.1.1.211, 1.1.1.35). Catalysed by 3-hydroxyacyl-CoA dehydrogenase: 109046450, hadh; enoyl-CoA hydratase / 3-hydroxyacyl-CoA dehydrogenase / 3,2-trans-enoyl-CoA isomerase: ehhadh; enoyl-CoA hydratase / long-chain 3-hydroxyacyl-CoA dehydrogenase: 109061322, 109061329, 109080567, 109113061, hadhaa.
12) 3-Oxododecanoyl-CoA <=> Decanoyl-CoA + Acetyl-CoA. Decanoyl-CoA + Acetyl-CoA <=> CoA + 3-Oxododecanoyl-CoA (R04742, EC 2.3.1.16). Catalysed by acetyl-CoA acyltransferase 2: acaa2; acetyl-CoA acyltransferase: 109113064, 109113070; acetyl-CoA acyltransferase 1: 109079266.
13) Decanoyl-CoA => trans-Dec-2-enoyl-CoA. Decanoyl-CoA + FAD <=> trans-Dec-2-enoyl-CoA + FADH2 (R04754, EC 1.3.3.6, 1.3.8.7, 1.3.8.8). Catalysed by acyl-CoA oxidase: acox3, acox1; acyl-CoA dehydrogenase: acadm, 109101178; long-chain-acyl-CoA dehydrogenase: acadl, 109108344.
14) trans-Dec-2-enoyl-CoA <=> (S)-Hydroxydecanoyl-CoA. (S)-Hydroxydecanoyl-CoA <=> trans-Dec-2-enoyl-CoA + H2O (R04744, EC 4.2.1.17). Catalysed by enoyl-CoA hydratase: echs1, 122147223; enoyl-CoA hydratase / 3-hydroxyacyl-CoA dehydrogenase / 3,2-trans-enoyl-CoA isomerase: ehhadh; enoyl-CoA hydratase / long-chain 3-hydroxyacyl-CoA dehydrogenase: 109061322, 109061329, 109080567, 109113061, hadhaa.
15) (S)-Hydroxydecanoyl-CoA <=> 3-Oxodecanoyl-CoA. (S)-Hydroxydecanoyl-CoA + NAD+ <=> 3-Oxodecanoyl-CoA + NADH + H+ (R04743, EC 1.1.1.211, 1.1.1.35). Catalysed by 3-hydroxyacyl-CoA dehydrogenase: 109046450, hadh; enoyl-CoA hydratase / 3-hydroxyacyl-CoA dehydrogenase / 3,2-trans-enoyl-CoA isomerase: ehhadh; enoyl-CoA hydratase / long-chain 3-hydroxyacyl-CoA dehydrogenase: 109061322, 109061329, 109080567, 109113061, hadhaa.
16) 3-Oxodecanoyl-CoA <=> Octanoyl-CoA + Acetyl-CoA. Octanoyl-CoA + Acetyl-CoA <=> CoA + 3-Oxodecanoyl-CoA (R03778, EC 2.3.1.16). Catalysed by acetyl-CoA acyltransferase 2: acaa2; acetyl-CoA acyltransferase: 109113064, 109113070; acetyl-CoA acyltransferase 1: 109079266.
17) Octanoyl-CoA => trans-Oct-2-enoyl-CoA. Octanoyl-CoA + FAD <=> trans-Oct-2-enoyl-CoA + FADH2 (R03777, EC 1.3.3.6, 1.3.8.7, 1.3.8.8). Catalysed by acyl-CoA oxidase: acox3, acox1; acyl-CoA dehydrogenase: acadm, 109101178; long-chain-acyl-CoA dehydrogenase: acadl, 109108344.
18) trans-Oct-2-enoyl-CoA <=> (S)-3-Hydroxyoctanoyl-CoA. (S)-3-Hydroxyoctanoyl-CoA <=> trans-Oct-2-enoyl-CoA + H2O (R04746, EC 4.2.1.17). Catalysed by enoyl-CoA hydratase: echs1, 122147223; enoyl-CoA hydratase / 3-hydroxyacyl-CoA dehydrogenase / 3,2-trans-enoyl-CoA isomerase: ehhadh; enoyl-CoA hydratase / long-chain 3-hydroxyacyl-CoA dehydrogenase: 109061322, 109061329, 109080567, 109113061, hadhaa.
19) (S)-3-Hydroxyoctanoyl-CoA <=> 3-Oxooctanoyl-CoA. (S)-3-Hydroxyoctanoyl-CoA + NAD+ <=> 3-Oxooctanoyl-CoA + NADH + H+ (R04745, EC 1.1.1.211, 1.1.1.35). Catalysed by 3-hydroxyacyl-CoA dehydrogenase: 109046450, hadh; enoyl-CoA hydratase / 3-hydroxyacyl-CoA dehydrogenase / 3,2-trans-enoyl-CoA isomerase: ehhadh; enoyl-CoA hydratase / long-chain 3-hydroxyacyl-CoA dehydrogenase: 109061322, 109061329, 109080567, 109113061, hadhaa.
20) 3-Oxooctanoyl-CoA <=> Hexanoyl-CoA + Acetyl-CoA. Hexanoyl-CoA + Acetyl-CoA <=> CoA + 3-Oxooctanoyl-CoA (R04747, EC 2.3.1.16). Catalysed by acetyl-CoA acyltransferase 2: acaa2; acetyl-CoA acyltransferase: 109113064, 109113070; acetyl-CoA acyltransferase 1: 109079266.
21) Hexanoyl-CoA => trans-Hex-2-enoyl-CoA. Hexanoyl-CoA + FAD <=> trans-Hex-2-enoyl-CoA + FADH2 (R04751, EC 1.3.3.6, 1.3.8.1, 1.3.8.5, 1.3.8.7, 1.3.8.8). Catalysed by acyl-CoA oxidase: acox3, acox1; butyryl-CoA dehydrogenase: acads (109098180), 122146482; acyl-CoA dehydrogenase: acadm, 109101178; long-chain-acyl-CoA dehydrogenase: acadl, 109108344; short-chain 2-methylacyl-CoA dehydrogenase: acadsb (122147082).
22) trans-Hex-2-enoyl-CoA <=> (S)-Hydroxyhexanoyl-CoA. (S)-Hydroxyhexanoyl-CoA <=> trans-Hex-2-enoyl-CoA + H2O (R04749, EC 4.2.1.17). Catalysed by enoyl-CoA hydratase: echs1, 122147223; enoyl-CoA hydratase / 3-hydroxyacyl-CoA dehydrogenase / 3,2-trans-enoyl-CoA isomerase: ehhadh; enoyl-CoA hydratase / long-chain 3-hydroxyacyl-CoA dehydrogenase: 109061322, 109061329, 109080567, 109113061, hadhaa.
23) (S)-Hydroxyhexanoyl-CoA <=> 3-Oxohexanoyl-CoA. (S)-Hydroxyhexanoyl-CoA + NAD+ <=> 3-Oxohexanoyl-CoA + NADH + H+ (R04748, EC 1.1.1.211, 1.1.1.35). Catalysed by 3-hydroxyacyl-CoA dehydrogenase: 109046450, hadh; enoyl-CoA hydratase / 3-hydroxyacyl-CoA dehydrogenase / 3,2-trans-enoyl-CoA isomerase: ehhadh; enoyl-CoA hydratase / long-chain 3-hydroxyacyl-CoA dehydrogenase: 109061322, 109061329, 109080567, 109113061, hadhaa.
24) 3-Oxohexanoyl-CoA <=> Butanoyl-CoA + Acetyl-CoA. Acetyl-CoA + Butanoyl-CoA <=> CoA + 3-Oxohexanoyl-CoA (R01177, EC 2.3.1.16, 2.3.1.9). Catalysed by acetyl-CoA C-acetyltransferase: 122138745, acat1 (122138747), acat2 (122140993), 122148990; acetyl-CoA acyltransferase 2: acaa2; acetyl-CoA acyltransferase: 109113064, 109113070; acetyl-CoA acyltransferase 1: 109079266.
25) Butanoyl-CoA <=> Crotonoyl-CoA. Butanoyl-CoA + FAD <=> FADH2 + Crotonoyl-CoA (R01175, EC 1.3.3.6, 1.3.8.1, 1.3.8.7). Catalysed by acyl-CoA oxidase: acox3, acox1; butyryl-CoA dehydrogenase: acads, 122146482; acyl-CoA dehydrogenase: acadm, 109101178; short-chain 2-methylacyl-CoA dehydrogenase: acadsb.
26) Crotonoyl-CoA <=> (S)-3-Hydroxybutanoyl-CoA. (S)-3-Hydroxybutanoyl-CoA <=> Crotonoyl-CoA + H2O (R03026, EC 4.2.1.17). Catalysed by enoyl-CoA hydratase: echs1, 122147223; enoyl-CoA hydratase / 3-hydroxyacyl-CoA dehydrogenase / 3,2-trans-enoyl-CoA isomerase: ehhadh; enoyl-CoA hydratase / long-chain 3-hydroxyacyl-CoA dehydrogenase: 109061322, 109061329, 109080567, 109113061, hadhaa.
27) (S)-3-Hydroxybutanoyl-CoA <=> Acetoacetyl-CoA. (S)-3-Hydroxybutanoyl-CoA + NAD+ <=> Acetoacetyl-CoA + NADH + H+ (R01975, EC 1.1.1.35). Catalysed by 3-hydroxyacyl-CoA dehydrogenase: 109046450, hadh; enoyl-CoA hydratase / 3-hydroxyacyl-CoA dehydrogenase / 3,2-trans-enoyl-CoA isomerase: ehhadh.

This pathway is Fatty acid metabolism - Cyprinus carpio (common carp).
KEGG pathway ccar01212
Class: Pathway map
